PJ (cumbof/muODE): S-methyl-5-thio-alpha-D-ribose 1-phosphate degradation III
Organism: an organism or community that the file does not name
6 reactions and 4 genes.

1. O-acetyl-L-homoserine:methanethiol 3-amino-3-carboxypropyltransferase (rxn00453_c0), EC 2.5.1.49
   MTTL + O-Acetyl-L-homoserine => H+ + L-Methionine + Acetate  (cytosol)
   Genes: CP102285_1_3331 or CP102285_1_3826

2. O-acetyl-L-homoserine:hydrogen sulfide S-(3-amino-3-carboxypropyl)transferase (rxn00952_c0), EC 2.5.1.49
   O-Acetyl-L-homoserine + H2S => Homocysteine + Acetate  (cytosol)
   Genes: CP102285_1_3331 or CP102285_1_3826

3. 5-Methylthio-5-deoxy-D-ribose-1-phosphate ketol-isomerase (rxn03057_c0), EC 5.3.1.23
   methylthioribose-1-phosphate <=> methylthioribulose-1-phosphate  (cytosol)
   Genes: CP102285_1_3858

4. O3-acetyl-L-serine:thiosulfate 2-amino-2-carboxyethyltransferase (reducing, L-cysteine-forming) (rxn05733_c0), EC 2.5.1.49
   O-Acetyl-L-serine + H2S2O3 + trdrd => H+ + Acetate + L-Cysteine + Sulfite + trdox  (cytosol)
   Genes: CP102285_1_1001 or CP102285_1_3331 or CP102285_1_3826

5. S-methyl-5-thioribose-1-phosphate isomerase (rxn39251_c0), EC 5.3.1.23
   5-Deoxyribose-1-phosphate <=> 5-deoxy-D-ribulose-1-phosphate-c0  (cytosol)
   Genes: CP102285_1_3858

6. 5-deoxyribulose-1-phosphate aldolase (rxn39252_c0), EC 4.1.2.62
   5-deoxy-D-ribulose-1-phosphate-c0 <=> Acetaldehyde + Glycerone-phosphate  (cytosol)

Genes: CP102285_1_3331, CP102285_1_3826, CP102285_1_3858, CP102285_1_1001